Bacillus anthracis str. Ames SEED model (ModelSEED/ProjectNotebooks): Threonine and Homoserine Biosynthesis
Organism: Bacillus anthracis str. Ames
4 reactions and 8 genes.

1. L-Homoserine:NAD+ oxidoreductase, EC 1.1.1.3
   NAD + L-Homoserine ⇌ NADH + H+ + L-Aspartate4-semialdehyde  (cytosol)
   Genes: (peg.1802) or (peg.2398) or (peg.5230)

2. O-Phospho-L-homoserine phospho-lyase (adding water), EC 4.2.3.1
   H2O + O-Phospho-L-homoserine → Phosphate + H+ + L-Threonine  (cytosol)
   Genes: peg.1803

3. ATP:L-aspartate 4-phosphotransferase, EC 2.7.2.4
   ATP + L-Aspartate + H+ ⇌ ADP + 4-Phospho-L-aspartate  (cytosol)
   Genes: (peg.1661) or (peg.3608)

4. L-Aspartate-4-semialdehyde:NADP+ oxidoreductase (phosphorylating), EC 1.2.1.11
   NADPH + 4-Phospho-L-aspartate → NADP + Phosphate + L-Aspartate4-semialdehyde  (cytosol)
   Genes: (peg.2240) or (peg.3609)

Genes: peg.1802, peg.2398, peg.5230, peg.1803, peg.1661, peg.3608, peg.2240, peg.3609